Reactions with no subsystem in Mahella australiensis (strain DSM 15567 / CIP 107919 / 50-1 BON) (part 4 of 4)
Subsystem of Path2Models BMID000000141131, a genome-scale metabolic model of Mahella australiensis (strain DSM 15567 / CIP 107919 / 50-1 BON). It holds 608 reactions and 378 genes.

468. MNXR62547_i, EC 3.2.1.22
   A + alpha-D-galactose ⇌ H2O + alpha-D-galactoside  (intracellular)
   Genes: MetaCyc_GH33_1110_MONOMER or MetaCyc_GH33_1990_MONOMER or MetaCyc_GH33_2372_MONOMER or MetaCyc_GH33_2739_MONOMER or MetaCyc_GH33_2766_MONOMER or MetaCyc_GH33_3027_MONOMER

469. MNXR8754_i, EC 5.1.3.3, 5.1.3.-
   beta-D-galactose ⇌ alpha-D-galactose  (intracellular)
   Genes: MetaCyc_GH33_762_MONOMER

470. MNXR20373_i, EC 2.7.1.6
   H(+) + alpha-D-galactose 1-phosphate(2-) + ADP ⇌ ATP + alpha-D-galactose  (intracellular)

471. MNXR22118_i, EC 3.2.1.23
   2 H2O + XLLG xyloglucan oligosaccharide ⇌ 2 beta-D-galactose + XXXG xyloglucan oligosaccharide  (intracellular)
   Genes: MetaCyc_GH33_1329_MONOMER or MetaCyc_GH33_1365_MONOMER or MetaCyc_GH33_2111_MONOMER

472. MNXR22117_i, EC 3.2.1.23
   H2O + XLXG xyloglucan oligosaccharide ⇌ beta-D-galactose + XXXG xyloglucan oligosaccharide  (intracellular)
   Genes: MetaCyc_GH33_1329_MONOMER or MetaCyc_GH33_1365_MONOMER or MetaCyc_GH33_2111_MONOMER

473. MNXR22116_i, EC 3.2.1.23
   H2O + XXLG xyloglucan oligosaccharide ⇌ beta-D-galactose + XXXG xyloglucan oligosaccharide  (intracellular)
   Genes: MetaCyc_GH33_1329_MONOMER or MetaCyc_GH33_1365_MONOMER or MetaCyc_GH33_2111_MONOMER

474. MNXR61701_i, EC 3.2.1.23
   H2O + a beta-D-galactoside ⇌ beta-D-galactose + a non galactosylated galactose acceptor  (intracellular)
   Genes: MetaCyc_GH33_1329_MONOMER or MetaCyc_GH33_1365_MONOMER or MetaCyc_GH33_2111_MONOMER

475. MNXR22141_i, EC 3.2.1.159
   beta-D-galactose + 3,6-anhydro-α-L-galactopyranose ⇌ neoagarobiose + H2O  (intracellular)

476. MNXR22138_i, EC 3.2.1.81
   H2O + an agarose ⇌ neoagarobiose + neoagarotetraose  (intracellular)
   Genes: MetaCyc_GH33_1364_MONOMER

477. MNXR22139_i, EC 3.2.1.81
   H2O + an agarose ⇌ neoagarotetraose + neoagarohexaose  (intracellular)
   Genes: MetaCyc_GH33_1364_MONOMER

478. MNXR22142_i, EC 3.2.1.159
   H2O + neoagarotetraose ⇌ agarotriose + 3,6-anhydro-α-L-galactopyranose  (intracellular)

479. MNXR8724_i, EC 3.2.1.159
   H2O + neoagarohexaose ⇌ agaropentaose + 3,6-anhydro-α-L-galactopyranose  (intracellular)

480. MNXR36885_i, EC 3.2.1.159
   H2O + a neoagaro-oligosaccharide ⇌ agarobiose + 3,6-anhydro-α-L-galactopyranose + D-galactopyranose  (intracellular)

481. MNXR14470_i, EC 3.2.1.-, 3.2.1.20, 3.2.1.3
   H2O + nigerose ⇌ 2 alpha-D-glucose  (intracellular)
   Genes: MetaCyc_GH33_163_MONOMER or MetaCyc_GH33_183_MONOMER or MetaCyc_GH33_186_MONOMER or MetaCyc_GH33_201_MONOMER or MetaCyc_GH33_202_MONOMER or MetaCyc_GH33_480_MONOMER or MetaCyc_GH33_662_MONOMER or MetaCyc_GH33_1105_MONOMER or MetaCyc_GH33_1145_MONOMER or MetaCyc_GH33_1146_MONOMER or MetaCyc_GH33_1147_MONOMER or MetaCyc_GH33_1149_MONOMER or MetaCyc_GH33_1150_MONOMER or MetaCyc_GH33_1151_MONOMER or MetaCyc_GH33_1152_MONOMER or MetaCyc_GH33_1576_MONOMER or MetaCyc_GH33_1816_MONOMER or MetaCyc_GH33_2070_MONOMER or MetaCyc_GH33_2071_MONOMER or MetaCyc_GH33_2078_MONOMER or MetaCyc_GH33_2113_MONOMER or MetaCyc_GH33_2153_MONOMER or MetaCyc_GH33_2242_MONOMER or MetaCyc_GH33_2653_MONOMER or MetaCyc_GH33_2661_MONOMER or MetaCyc_GH33_2663_MONOMER or MetaCyc_GH33_2721_MONOMER or MetaCyc_GH33_2732_MONOMER or MetaCyc_GH33_2743_MONOMER or MetaCyc_GH33_2827_MONOMER or MetaCyc_GH33_2952_MONOMER

482. MNXR61972_i, EC 2.4.1.21
   ADP + alpha-D-glucose ⇌ ADP-D-glucose + alpha-D-glucose  (intracellular)
   Genes: MetaCyc_GH33_2033_MONOMER

483. MNXR63885_i, EC 2.4.1.1
   phosphate + alpha-D-glucose ⇌ alpha-D-glucose 1-phosphate(2-) + alpha-D-glucose  (intracellular)
   Genes: MetaCyc_GH33_2032_MONOMER

484. MNXR63373_i, EC 2.4.1.18
   alpha-D-glucose ⇌ starch  (intracellular)
   Genes: MetaCyc_GH33_2028_MONOMER

485. MNXR22478_i, EC 3.2.1.1
   starch + H2O ⇌ a large-branched glucan  (intracellular)
   Genes: MetaCyc_GH33_1822_MONOMER or MetaCyc_GH33_2031_MONOMER

486. MNXR61734_i, EC 3.2.1.1, 3.2.1.98
   H2O + alpha-D-glucose ⇌ alpha-maltohexaose + alpha-D-glucose  (intracellular)
   Genes: MetaCyc_GH33_1822_MONOMER or MetaCyc_GH33_2031_MONOMER

487. MNXR61869_i, EC 3.2.1.1
   H2O + alpha-D-glucose ⇌ alpha-maltopentaose + alpha-D-glucose  (intracellular)
   Genes: MetaCyc_GH33_1822_MONOMER or MetaCyc_GH33_2031_MONOMER

488. MNXR37560_i, EC 2.4.1.1
   a linear malto-oligosaccharide + phosphate ⇌ a linear malto-oligosaccharide + alpha-D-glucose 1-phosphate(2-)  (intracellular)
   Genes: MetaCyc_GH33_2032_MONOMER

489. MNXR37313_i
   beta-D-glucose 1-phosphate(2-) ⇌ alpha-D-glucose 1-phosphate(2-)  (intracellular)

490. MNXR62578_i, EC 3.2.1.-
   maltotetraose ⇌ cellulose + H2O  (intracellular)
   Genes: MetaCyc_GH33_1145_MONOMER

491. MNXR49662_i, EC 3.2.1.4
   cellodextrin ⇌ cellulose + H2O  (intracellular)
   Genes: MetaCyc_GH33_163_MONOMER or MetaCyc_GH33_183_MONOMER or MetaCyc_GH33_186_MONOMER or MetaCyc_GH33_201_MONOMER or MetaCyc_GH33_202_MONOMER or MetaCyc_GH33_480_MONOMER or MetaCyc_GH33_662_MONOMER or MetaCyc_GH33_1105_MONOMER or MetaCyc_GH33_1145_MONOMER or MetaCyc_GH33_1146_MONOMER or MetaCyc_GH33_1147_MONOMER or MetaCyc_GH33_1149_MONOMER or MetaCyc_GH33_1150_MONOMER or MetaCyc_GH33_1151_MONOMER or MetaCyc_GH33_1152_MONOMER or MetaCyc_GH33_1576_MONOMER or MetaCyc_GH33_1816_MONOMER or MetaCyc_GH33_2070_MONOMER or MetaCyc_GH33_2071_MONOMER or MetaCyc_GH33_2078_MONOMER or MetaCyc_GH33_2113_MONOMER or MetaCyc_GH33_2153_MONOMER or MetaCyc_GH33_2242_MONOMER or MetaCyc_GH33_2653_MONOMER or MetaCyc_GH33_2661_MONOMER or MetaCyc_GH33_2663_MONOMER or MetaCyc_GH33_2721_MONOMER or MetaCyc_GH33_2732_MONOMER or MetaCyc_GH33_2743_MONOMER or MetaCyc_GH33_2827_MONOMER or MetaCyc_GH33_2952_MONOMER or MetaCyc_GH33_1148_MONOMER

492. MNXR32942_i, EC 5.3.1.5
   aldehydo-D-xylose ⇌ D-xylulose  (intracellular)

493. MNXR5372_i, EC 2.7.1.17
   H(+) + D-xylulose 5-phosphate(2-) + ADP ⇌ ATP + D-xylulose  (intracellular)
   Genes: MetaCyc_GH33_1351_MONOMER or MetaCyc_GH33_2072_MONOMER or MetaCyc_GH33_1722_MONOMER or MetaCyc_GH33_2350_MONOMER

494. MNXR20265_i, EC 5.3.1.15
   D-xylulose ⇌ alpha-D-lyxose  (intracellular)
   Genes: MetaCyc_GH33_912_MONOMER

495. MNXR10991_i, EC 3.5.2.2
   H(+) + N-carbamoylglycine ⇌ hydantoin + H2O  (intracellular)
   Genes: MetaCyc_GH33_315_MONOMER

496. MNXR22400_i
   cyclic- 3,4-O-oxalyl-L-threonate ⇌ cyclic-2,3-O-oxalyl-L-threonate  (intracellular)

497. MNXR22398_i
   2,3-diketogulonate ⇌ 2-carboxy-L-xylonolactone  (intracellular)

498. MNXR22399_i
   H2O + 2-carboxy-L-xylonolactone ⇌ H(+) + 2-carboxy-L-threo-pentonate  (intracellular)

499. MNXR5448_i, EC 2.7.1.16
   H(+) + ADP + L-ribulose 5-phosphate(2-) ⇌ ATP + L-ribulose  (intracellular)
   Genes: MetaCyc_GH33_2326_MONOMER

500. MNXR5440_i, EC 5.3.1.4
   L-ribulose ⇌ L-arabinopyranose  (intracellular)

501. MNXR62122_i, EC 2.7.1.16
   H(+) + L-xylulose 5-phosphate(2-) + ADP ⇌ L(or D)-ribulose + ATP  (intracellular)
   Genes: MetaCyc_GH33_2326_MONOMER

502. MNXR20037_i, EC 5.3.3.14
   a cis-Δ3-decenoyl-[acp] ⇌ a trans-Δ2-decenoyl-[acp]  (intracellular)

503. MNXR24190_i, EC 6.5.1.-
   a 3' half-tRNA molecule with a hydroxyl on its 5' end ⇌ a ligated tRNA  (intracellular)
   Genes: MetaCyc_GH33_1378_MONOMER

504. RXN-14026
   CMP + H2O ⇌ cytidine + phosphate  (intracellular)
   Genes: MetaCyc_GH33_983_MONOMER

505. MNXR4586_i, EC 2.7.1.16, 2.7.1.47
   H(+) + D-ribulose 5-phosphate(2-) + ADP ⇌ ATP + D-ribulose  (intracellular)

506. MNXR61924_i, EC 5.3.1.3
   D-lyxose ⇌ D-ribulose  (intracellular)
   Genes: MetaCyc_GH33_2753_MONOMER

507. MNXR20822_i, EC 2.3.1.-
   a (R)-3-hydroxycerotoyl-[acp] ⇌ a trans-hexacos-2-enoyl-[acp] + H2O  (intracellular)

508. MNXR61689_i, EC 3.2.1.14
   H2O + chitin ⇌ chitodextrin  (intracellular)
   Genes: MetaCyc_GH33_56_MONOMER

509. MNXR62644_i, EC 3.2.1.14
   H2O + chitodextrin ⇌ beta-D-GlcpNAc-(1->4)-beta-D-GlcpNAc-(1->4)-beta-D-GlcpNAc  (intracellular)
   Genes: MetaCyc_GH33_56_MONOMER

510. MNXR62643_i, EC 3.2.1.14
   H2O + chitodextrin ⇌ N,N'-diacetylchitobiose  (intracellular)
   Genes: MetaCyc_GH33_56_MONOMER

511. MNXR37580_i, EC 3.2.1.-
   H2O + chitin ⇌ N,N'-diacetylchitobiose  (intracellular)
   Genes: MetaCyc_GH33_56_MONOMER

512. MNXR55552_i, EC 2.7.6.5
   H(+) + guanosine 3',5'-bis(diphosphate) + AMP ⇌ ATP + GDP(2-)  (intracellular)
   Genes: MetaCyc_GH33_963_MONOMER

513. MNXR63988_i, EC 1.17.4.-
   H2O + dGDP + an oxidized NrdH glutaredoxin-like protein ⇌ GDP(2-) + a reduced NrdH glutaredoxin-like protein  (intracellular)

514. MNXR62119_i, EC 1.17.4.-
   CDP + an oxidized NrdH glutaredoxin-like protein ⇌ H2O + dCDP + a reduced NrdH glutaredoxin-like protein  (intracellular)

515. MNXR63986_i, EC 1.17.4.-
   UDP + a reduced NrdH glutaredoxin-like protein ⇌ H2O + dUDP + an oxidized NrdH glutaredoxin-like protein  (intracellular)

516. MNXR63987_i, EC 1.17.4.-
   H2O + dADP + an oxidized NrdH glutaredoxin-like protein ⇌ ADP + a reduced NrdH glutaredoxin-like protein  (intracellular)

517. beta-Lactamhydrolase, EC 3.5.2.6
   beta-lactam + H2O ⇌ a substituted β-amino acid  (intracellular)
   Genes: MetaCyc_GH33_47_MONOMER
   KEGG R03743

518. MNXR19648_i, EC 3.1.21.2
   an AP(apurinic or apyrimidinic) site created by glycosylic bond cleavage ⇌ AP site removed from DNA  (intracellular)
   Genes: MetaCyc_GH33_1175_MONOMER

519. MNXR37391_i, EC 2.7.8.13
   ditrans,octacis-undecaprenyl phosphate + UDP-N-acetylmuramoyl-L-alanyl-γ-D-glutamyl-L-lysyl-D-alanine ⇌ N-acetylmuramoyl-L-alanyl-γ-D-glutamyl-L-lysyl- D-alanyl-diphosphoundecaprenol + UMP(2-)  (intracellular)
   Genes: MetaCyc_GH33_1636_MONOMER

520. MNXR62354_i, EC 2.4.1.227
   H(+) + N-acetylmuramoyl-L-alanyl-D-glutamyl-L-lysyl-D-alanine-diphosphoundecaprenyl-N-acetylglucosamine + UDP ⇌ N-acetylmuramoyl-L-alanyl-γ-D-glutamyl-L-lysyl- D-alanyl-diphosphoundecaprenol + UDP-N-acetyl-alpha-D-glucosamine(2-)  (intracellular)
   Genes: MetaCyc_GH33_1633_MONOMER

521. MNXR62270_i, EC 2.4.1.227
   H(+) + N-acetylglucosamine--N-acetylmuramyl-(pentapeptide) pyrophosphoryl-decaprenol + UDP ⇌ N-acetylmuramoyl-pentapeptide-diphospho-decaprenol + UDP-N-acetyl-alpha-D-glucosamine(2-)  (intracellular)
   Genes: MetaCyc_GH33_1633_MONOMER

522. MNXR62269_i, EC 2.7.8.-
   UDP-N-acetylmuramoyl-L-alanyl-D-glutamyl-6-carboxy-L-lysyl-D-alanyl-D-alanine + trans,octacis-decaprenyl phosphate ⇌ N-acetylmuramoyl-pentapeptide-diphospho-decaprenol + UMP(2-)  (intracellular)
   Genes: MetaCyc_GH33_1636_MONOMER

523. RXN-14025
   UMP(2-) + H2O ⇌ uridine + phosphate  (intracellular)
   Genes: MetaCyc_GH33_983_MONOMER

524. MNXR36198_i, EC 2.7.8.13
   UDP-N-acetylmuramoyl-L-alanyl-gamma-D-glutamyl-L-lysyl-D-alanyl-D-alanine(3-) + ditrans,octacis-undecaprenyl phosphate ⇌ undecaprenyldiphosphonato-N-acetylmuramoyl-L-alanyl-D-gamma-glutamyl-L-lysyl-D-alanyl-D-alanine + UMP(2-)  (intracellular)
   Genes: MetaCyc_GH33_1636_MONOMER

525. MNXR21182_i
   4 H2O + 2 a peptidoglycan dimer (mycobacteria) ⇌ H(+) + a peptidoglycan with D,D cross-links (mycobacteria) + 4 D-alanine zwitterion + ω, mono-trans,octa-cis-decaprenyl diphosphate  (intracellular)
   Genes: MetaCyc_GH33_1209_MONOMER

526. MNXR21372_i, EC 2.4.1.-
   H(+) + ω, mono-trans,octa-cis-decaprenyl diphosphate + a peptidoglycan dimer (mycobacteria) ⇌ 2 N-acetylglucosamine--N-acetylmuramyl-(pentapeptide) pyrophosphoryl-decaprenol  (intracellular)
   Genes: MetaCyc_GH33_1209_MONOMER

527. MNXR21181_i
   4 H2O + 2 a peptidoglycan dimer (mycobacteria) ⇌ H(+) + a peptidoglycan with L,D cross-links (mycobacteria) + 4 D-alanine zwitterion + ω, mono-trans,octa-cis-decaprenyl diphosphate  (intracellular)

528. MNXR62356_i, EC 3.4.16.-
   H(+) + a peptidoglycan tetramer with L,D cross-links (L-lys-D-Asn-L-Lys) + 4 D-alanine zwitterion + Undecaprenyl diphosphate ⇌ 2 a peptidoglycan dimer (tetrapeptide) + 3 H2O  (intracellular)

529. MNXR35070_i, EC 3.4.17.14
   D-alanine zwitterion + UDP-N-acetylmuramoyl-L-alanyl-γ-D-glutamyl-L-lysyl-D-alanine ⇌ UDP-N-acetylmuramoyl-L-alanyl-gamma-D-glutamyl-L-lysyl-D-alanyl-D-alanine(3-) + H2O  (intracellular)

530. MNXR26369_i, EC 6.3.2.10
   H(+) + UDP-N-acetylmuramoyl-L-alanyl-gamma-D-glutamyl-L-lysyl-D-alanyl-D-alanine(3-) + ADP + phosphate ⇌ ATP + D-alanyl-D-alanine + UDP-N-acetylmuramoyl-L-alanyl-D-gamma-glutamyl-L-lysine(3-)  (intracellular)
   Genes: MetaCyc_GH33_1637_MONOMER

531. MNXR62358_i, EC 3.4.16.4
   H(+) + a peptidoglycan with D,D cross-link (E. faecium) + 4 D-alanine zwitterion + Undecaprenyl diphosphate ⇌ 2 a peptidoglycan dimer (E. faeciums) + 3 H2O  (intracellular)
   Genes: MetaCyc_GH33_992_MONOMER or MetaCyc_GH33_1057_MONOMER or MetaCyc_GH33_1488_MONOMER or MetaCyc_GH33_2698_MONOMER

532. MNXR62357_i, EC 2.4.1.129
   H(+) + a peptidoglycan dimer (E. faeciums) + Undecaprenyl diphosphate ⇌ 2 N-acetylmuramoyl-L-alanyl-D-isoglutaminyl-N-(β-D-asparaginyl)-L-lysyl-D-alanyl-D-alanine-diphosphoundecaprenyl-N-acetylglucosamine  (intracellular)
   Genes: MetaCyc_GH33_1140_MONOMER or MetaCyc_GH33_1209_MONOMER or MetaCyc_GH33_1639_MONOMER or MetaCyc_GH33_1689_MONOMER

533. MNXR62348_i, EC 3.4.16.4
   a peptidoglycan dimer (meso-diaminopimelate containing) + 2 H2O ⇌ a peptidoglycan with D,D cross-links (meso-diaminopimelate containing) + 2 D-alanine zwitterion + Undecaprenyl diphosphate  (intracellular)
   Genes: MetaCyc_GH33_992_MONOMER or MetaCyc_GH33_1057_MONOMER or MetaCyc_GH33_1488_MONOMER or MetaCyc_GH33_2698_MONOMER

534. MNXR62278_i, EC 3.4.16.4
   H(+) + a peptidoglycan with D,D cross-link (S. aureus) + 4 D-alanine zwitterion + Undecaprenyl diphosphate ⇌ 2 a peptidoglycan dimer (S. aureus) + 3 H2O  (intracellular)
   Genes: MetaCyc_GH33_992_MONOMER or MetaCyc_GH33_1057_MONOMER or MetaCyc_GH33_1488_MONOMER or MetaCyc_GH33_2698_MONOMER

535. MNXR62347_i, EC 2.4.1.129
   H(+) + a peptidoglycan dimer (S. aureus) + Undecaprenyl diphosphate ⇌ 2 undecaprenyldiphospho-N-acetyl-(N-acetylglucosaminyl)muramoyl-L-alanyl-D-isoglutaminyl-(glycyl)5-L-lysyl-D-alanyl-D-alanine  (intracellular)
   Genes: MetaCyc_GH33_1140_MONOMER or MetaCyc_GH33_1209_MONOMER or MetaCyc_GH33_1639_MONOMER or MetaCyc_GH33_1689_MONOMER

536. MNXR19851_i, EC 3.4.16.4
   D-alanine zwitterion + a N-acetylglucosamine--N-acetylmuramyl-(tetrapeptide) pyrophosphoryl-undecaprenol ⇌ a lipid II + H2O  (intracellular)
   Genes: MetaCyc_GH33_992_MONOMER or MetaCyc_GH33_1057_MONOMER or MetaCyc_GH33_1488_MONOMER or MetaCyc_GH33_2698_MONOMER

537. MNXR61525_i, EC 2.4.1.129
   undecaprenyldiphosphonato-N-acetyl-(N-acetylglucosaminyl)muramoyl-L-alanyl-gamma-D-glutamyl-L-lysyl-D-alanyl-D-alanine + peptidoglycan ⇌ peptidoglycan + Undecaprenyl diphosphate  (intracellular)
   Genes: MetaCyc_GH33_1140_MONOMER or MetaCyc_GH33_1209_MONOMER or MetaCyc_GH33_1639_MONOMER or MetaCyc_GH33_1689_MONOMER

538. MNXR63920_i, EC 2.4.1.129
   H(+) + a peptidoglycan dimer (meso-diaminopimelate containing) + Undecaprenyl diphosphate ⇌ 2 N-acetylmuramoyl-L-alanyl-D-glutamyl-meso-2,6-diaminopimelyl-D-alanyl-D-alanine-diphosphoundecaprenyl-N-acetylglucosamine  (intracellular)
   Genes: MetaCyc_GH33_1140_MONOMER or MetaCyc_GH33_1209_MONOMER or MetaCyc_GH33_1639_MONOMER or MetaCyc_GH33_1689_MONOMER

539. MNXR62032_i, EC 5.1.99.1
   (S)-methylmalonyl-CoA ⇌ (R)-methylmalonyl-CoA  (intracellular)
   Genes: MetaCyc_GH33_2086_MONOMER

540. MNXR62033_i, EC 5.4.99.2
   (R)-methylmalonyl-CoA ⇌ succinyl-CoA  (intracellular)

541. MNXR11325_i, EC 2.7.8.26
   H(+) + GMP(3-) + adenosylcobalamin 5'-phosphate ⇌ adenosylcobinamide-GDP + alpha-ribazole 5'-phosphate(2-)  (intracellular)
   Genes: MetaCyc_GH33_1135_MONOMER

542. MNXR61873_i, EC 3.1.1.29
   H2O + N-substituted aminoacyl-tRNA ⇌ an N-substituted amino acid + polynucleotide  (intracellular)
   Genes: MetaCyc_GH33_820_MONOMER

543. MNXR62606_i, EC 3.1.1.29
   H2O + Asn-tRNA(Asn) ⇌ 2 H(+) + L-asparagine zwitterion + tRNA(Asn)  (intracellular)
   Genes: MetaCyc_GH33_820_MONOMER

544. MNXR19875_i, EC 3.4.21.116
   a SpoIVB peptidase Precursor ⇌ a SpoIVB peptidase  (intracellular)
   Genes: MetaCyc_GH33_818_MONOMER

545. MNXR19860_i, EC 3.4.19.11
   N-acetylmuramoyl-L-ala-D-glu-(L)-meso-diaminopimelic acid -(L)-D-ala + H2O ⇌ meso-diaminopimelic acid-(L)-D-ala + N-acetylmuramoyl-L-ala-D-glu  (intracellular)
   Genes: MetaCyc_GH33_2039_MONOMER

546. MNXR24544_i, EC 2.3.1.-
   a (R)-3-hydroxylignoceroyl-[acp] ⇌ a trans-tetracos-2-enoyl-[acp] + H2O  (intracellular)

547. MNXR24494_i, EC 2.3.1.-
   a (R)-3-hydroxyarachidoyl-[acp] ⇌ a trans-eicos-2-enoyl-[acp] + H2O  (intracellular)

548. MNXR24228_i, EC 3.5.1.28
   GlcNAc-1,6-anhMurNAc-L-Ala-γ-D-Glu-DAP-D-Ala + H2O ⇌ N-acetyl-β-D-glucosamine(anhydrous)-N-acetylmuramate + L-alanyl-gamma-D-glutamyl-meso-diaminopimelate-D-alanine  (intracellular)
   Genes: MetaCyc_GH33_1514_MONOMER or MetaCyc_GH33_2950_MONOMER

549. MNXR2850_i, EC 5.3.1.12
   D-galacturonate ⇌ D-tagaturonate  (intracellular)

550. MNXR23438_i
   H2O + 7H-purine ⇌ 2 H(+) + 8-hydroxypurine  (intracellular)

551. MNXR23439_i
   H2O + 8-hydroxypurine ⇌ 6,8-dihydroxypurine  (intracellular)

552. MNXR23436_i
   H2O + hypoxanthine ⇌ 6,8-dihydroxypurine  (intracellular)

553. MNXR63612_i
   H2O + 6,8-dihydroxypurine ⇌ 4 H(+) + urate  (intracellular)

554. MNXR37677_i, EC 2.4.2.1
   purine ribonucleoside + arsenate(2-) ⇌ ribose-1-arsenate + purine nucleobase  (intracellular)
   Genes: MetaCyc_GH33_1489_MONOMER

555. RXN-14029
   a purine 2'-deoxyribonucleoside: + phosphate ⇌ purine nucleobase + 2-deoxy-alpha-D-ribose 1-phosphate(2-)  (intracellular)
   Genes: MetaCyc_GH33_1489_MONOMER

556. MNXR37237_i, EC 2.4.2.1
   purine ribonucleoside + phosphate ⇌ alpha-D-ribose 1-phosphate(2-) + purine nucleobase  (intracellular)
   Genes: MetaCyc_GH33_1489_MONOMER

557. MNXR62083_i, EC 2.4.2.2
   H(+) + pyrimidine nucleoside + phosphate ⇌ alpha-D-ribose 1-phosphate(2-) + pyrimidine nucleobase  (intracellular)
   Genes: MetaCyc_GH33_173_MONOMER

558. MNXR48354_i, EC 5.4.99.12
   a tRNA pseudouridine38-40 ⇌ a tRNA uridine38-40  (intracellular)
   Genes: MetaCyc_GH33_1073_MONOMER

559. MNXR9193_i, EC 5.4.99.28
   a tRNA pseudouridine32 ⇌ a tRNA uridine32  (intracellular)
   Genes: MetaCyc_GH33_1066_MONOMER

560. MNXR9197_i, EC 5.4.99.20
   a 23S rRNA pseudouridine2457 ⇌ a 23S rRNA uridine2457  (intracellular)
   Genes: MetaCyc_GH33_1066_MONOMER

561. MNXR9199_i, EC 5.4.99.22
   a pseudouridine2605 in 23S rRNA ⇌ a 23S rRNA uridine2605  (intracellular)
   Genes: MetaCyc_GH33_1066_MONOMER

562. MNXR21745_i, EC 5.4.99.24
   a 23S rRNA pseudouridine955/2504/2580 ⇌ a 23S rRNA uridine955/2504/2580  (intracellular)
   Genes: MetaCyc_GH33_1066_MONOMER

563. MNXR9198_i, EC 5.4.99.21
   a 23S rRNA pseudouridine2604 ⇌ a uridine2604 in 23S rRNA  (intracellular)
   Genes: MetaCyc_GH33_1066_MONOMER

564. MNXR21744_i, EC 5.4.99.23
   a 23S rRNA pseudouridine1911/1915/1917 ⇌ a 23S rRNA uridine1911/1915/1917  (intracellular)
   Genes: MetaCyc_GH33_1066_MONOMER

565. MNXR19809_i, EC 3.2.1.99
   a (1->5)-α-L-arabinan oligosaccharide ⇌ an L-arabinan + H2O  (intracellular)

566. MNXR63873_i, EC 2.7.7.-
   single-stranded DNA ⇌ a short RNA Segment  (intracellular)
   Genes: MetaCyc_GH33_303_MONOMER or MetaCyc_GH33_2503_MONOMER or MetaCyc_GH33_2941_MONOMER

567. MNXR63871_i
   ADP + single-stranded DNA + phosphate ⇌ a supercoiled duplex DNA + ATP  (intracellular)
   Genes: MetaCyc_GH33_516_MONOMER or MetaCyc_GH33_1030_MONOMER or MetaCyc_GH33_1763_MONOMER or MetaCyc_GH33_2058_MONOMER or MetaCyc_GH33_2675_MONOMER or MetaCyc_GH33_2934_MONOMER

568. MNXR24194_i, EC 5.99.1.-
   a DNA segment ⇌ a DNA segment in reverse orientation  (intracellular)
   Genes: MetaCyc_GH33_2618_MONOMER or MetaCyc_GH33_2857_MONOMER

569. MNXR62102_i, EC 2.5.1.17
   ATP + cob(I)yrinate a,c-diamide ⇌ adenosylcob(III)yrinate a,c-diamide + triphosphate(4-)  (intracellular)
   Genes: MetaCyc_GH33_1436_MONOMER

570. MNXR61727_i, EC 3.2.1.8
   H2O + a (1→4)-β-D-xylan ⇌ xylotetraose  (intracellular)
   Genes: MetaCyc_GH33_482_MONOMER

571. MNXR61705_i, EC 3.2.1.37
   H2O + xylotetraose ⇌ beta-D-xylose  (intracellular)
   Genes: MetaCyc_GH33_2663_MONOMER

572. MNXR63447_i, EC 2.1.1.250
   H(+) + trimethylamine + a [Co(I) trimethylamine-specific corrinoid protein] ⇌ a [methyl-Co(III) trimethylamine-specific corrinoid protein] + dimethylaminium  (intracellular)
   Genes: MetaCyc_GH33_2825_MONOMER

573. MNXR19906_i, EC 3.4.21.88
   cleaved repressor LexA ⇌ repressor LexA  (intracellular)
   Genes: MetaCyc_GH33_1430_MONOMER

574. MNXR56795_i, EC 4.2.1.44
   H(+) + 3D-3,5/4-trihydroxycyclohexane-1,2-dione + H2O ⇌ 2D-2,3,5/4,6-pentahydroxycyclohexanone  (intracellular)
   Genes: MetaCyc_GH33_2795_MONOMER

575. MNXR36807_i, EC 2.6.1.50
   1-ammonio-1-deoxy-scyllo-inositol + 2-oxoglutaramate ⇌ L-glutamine zwitterion + 2D-2,3,5/4,6-pentahydroxycyclohexanone  (intracellular)
   Genes: MetaCyc_GH33_369_MONOMER

576. MNXR20666_i, EC 3.1.3.48
   H2O + a protein-L-tyrosine phosphate ⇌ a [protein]-L-tyrosine + phosphate  (intracellular)
   Genes: MetaCyc_GH33_44_MONOMER or MetaCyc_GH33_1407_MONOMER

577. MNXR61707_i, EC 3.2.1.40
   A + alpha-L-rhamnopyranose ⇌ an α L-rhamnoside + H2O  (intracellular)
   Genes: MetaCyc_GH33_1225_MONOMER or MetaCyc_GH33_1230_MONOMER or MetaCyc_GH33_1231_MONOMER or MetaCyc_GH33_1242_MONOMER or MetaCyc_GH33_2667_MONOMER

578. MNXR24206_i, EC 2.7.7.-
   an insertion sequence element IS30 ⇌ an insertion sequence IS30 with integrated transposon  (intracellular)
   Genes: MetaCyc_GH33_2558_MONOMER

579. MNXR19797_i, EC 3.2.1.81
   H2O + an agarose ⇌ a neoagaro-oligosaccharide  (intracellular)
   Genes: MetaCyc_GH33_1364_MONOMER

580. MNXR22137_i, EC 3.2.1.178
   α-L-galactopyranose-6-sulfate-(1,3)-β-D-galactose + a neoagaro-oligosaccharide ⇌ a porphyran + H2O  (intracellular)

581. MNXR20567_i, EC 2.7.1.59
   H(+) + N-acetyl-D-glucosamine 6-phosphate + ADP ⇌ N-acetyl-beta-D-glucosamine + ATP  (intracellular)
   Genes: MetaCyc_GH33_1880_MONOMER

582. MNXR61709_i, EC 3.2.1.44
   an oligosaccharide + a fucose + a fucose sulfate ⇌ a fucoidan + H2O  (intracellular)
   Genes: MetaCyc_GH33_2327_MONOMER or MetaCyc_GH33_2330_MONOMER

583. MNXR61684_i, EC 3.2.1.127
   alpha-L-fucopyranose + fragments of immunoglobuline G glycopeptide ⇌ an immunoglobulin G glycopeptide + H2O  (intracellular)
   Genes: MetaCyc_GH33_2327_MONOMER or MetaCyc_GH33_2330_MONOMER

584. MNXR49336_i, EC 5.2.1.8
   peptidylproline (ω = 180) ⇌ peptidylproline (ω = 0)  (intracellular)
   Genes: MetaCyc_GH33_823_MONOMER

585. MNXR2316_i, EC 6.3.3.2
   (6R)-5,10-methenyltetrahydrofolate + ADP + phosphate ⇌ (6S)-5-formyltetrahydrofolate(2-) + ATP  (intracellular)
   Genes: MetaCyc_GH33_2226_MONOMER

586. (S)-4-Hydroxymandelate racemase, EC 5.1.2.2
   (S)-4-hydroxymandelate ⇌ (R)-4-hydroxymandelate  (intracellular)
   Genes: MetaCyc_GH33_1863_MONOMER or MetaCyc_GH33_2149_MONOMER
   KEGG R04161

587. MNXR20571_i, EC 5.1.3.8
   an N-acyl-D-mannosamine ⇌ an N-acyl-D-glucosamine  (intracellular)
   Genes: MetaCyc_GH33_2147_MONOMER

588. D-5-monosubstituted-hydantoin racemase, EC 5.1.99.5
   a D-5-monosubstituted hydantoin ⇌ an L-5-monosubstituted hydantoin  (intracellular)
   Genes: MetaCyc_GH33_2082_MONOMER
   KEGG R09704

589. MNXR63743_i
   L-5-benzyl-hydantoin ⇌ D-5-benzyl-hydantoin  (intracellular)
   Genes: MetaCyc_GH33_2082_MONOMER

590. MNXR19655_i, EC 3.1.22.4
   DNA combined with exogenous DNA to form a recombinational junction ⇌ resolution of recombinational junction formation of two intact strands  (intracellular)
   Genes: MetaCyc_GH33_700_MONOMER or MetaCyc_GH33_1946_MONOMER

591. aryl-sulfate sulfohydrolase, EC 3.1.6.1
   H(+) + phenol + sulfate ⇌ aryl sulfate + H2O  (intracellular)
   Genes: MetaCyc_GH33_1247_MONOMER or MetaCyc_GH33_1250_MONOMER or MetaCyc_GH33_1869_MONOMER or MetaCyc_GH33_1870_MONOMER or MetaCyc_GH33_2060_MONOMER or MetaCyc_GH33_2065_MONOMER
   KEGG R01243

592. MNXR61714_i, EC 3.2.1.55
   H2O + a (1->5)-α-L-arabinan oligosaccharide ⇌ beta-L-arabinofuranose  (intracellular)
   Genes: MetaCyc_GH33_187_MONOMER

593. MNXR19579_i, EC 2.7.13.3
   H(+) + a protein N-phospho-L-histidine + ADP ⇌ ATP + a [protein]-L-histidine  (intracellular)
   Genes: MetaCyc_GH33_117_MONOMER or MetaCyc_GH33_427_MONOMER or MetaCyc_GH33_745_MONOMER or MetaCyc_GH33_1287_MONOMER or MetaCyc_GH33_178_MONOMER

594. MNXR62226_i, EC 4.1.2.25
   glycolaldehyde + 2-amino-6-(hydroxymethyl)-7,8-dihydropteridin-4-ol ⇌ 7,8-dihydromonapterin  (intracellular)
   Genes: MetaCyc_GH33_1197_MONOMER

595. MNXR61710_i, EC 3.2.1.49
   H2O + N-acetyl-α-D-glucosaminyl-[glycoprotein] ⇌ N-acetyl-alpha-D-galactosamine + MNXM39799_i  (intracellular)
   Genes: MetaCyc_GH33_170_MONOMER

596. MNXR9339_i, EC 3.1.3.73
   H2O + adenosylcobalamin 5'-phosphate ⇌ adenosylcobalamin + phosphate  (intracellular)
   Genes: MetaCyc_GH33_985_MONOMER

597. MNXR61477_i, EC 3.8.1.10, 3.8.1.2
   H2O + an (S)-2-haloacid ⇌ (R)-2-hydroxyacid + halide  (intracellular)
   Genes: MetaCyc_GH33_1608_MONOMER or MetaCyc_GH33_2024_MONOMER

598. MNXR63859_i, EC 3.1.11.5
   double-stranded DNA ⇌ a 5'-phosphooligonucleotide  (intracellular)
   Genes: MetaCyc_GH33_2407_MONOMER

599. MNXR24138_i, EC 4.2.99.18
   a DNA containing a apyrimidinic site ⇌ a damaged DNA pyrimidine  (intracellular)
   Genes: MetaCyc_GH33_1964_MONOMER

600. MNXR20028_i, EC 4.2.99.18
   a 3'-terminal unsaturated sugar + a 5'-phosphopolynucleotide ⇌ a DNA containing abasic site  (intracellular)
   Genes: MetaCyc_GH33_1964_MONOMER

601. MNXR61609_i, EC 2.7.1.156
   H(+) + a purine diphosphate + adenosylcobinamide phosphate(1-) ⇌ a purine triphosphate + adenosylcobinamide  (intracellular)
   Genes: MetaCyc_GH33_1134_MONOMER

602. MNXR61702_i, EC 3.2.1.24
   A + alpha-D-mannose ⇌ H2O + alpha-D-mannoside  (intracellular)
   Genes: MetaCyc_GH33_15_MONOMER or MetaCyc_GH33_33_MONOMER

603. MNXR61838_i, EC 5.99.1.3
   ATP + double-stranded DNA ⇌ a negatively supercoiled DNA + ADP + phosphate  (intracellular)
   Genes: MetaCyc_GH33_5_MONOMER or MetaCyc_GH33_7_MONOMER

604. MNXR20040_i, EC 5.99.1.2
   a negatively supercoiled DNA ⇌ a relaxed DNA  (intracellular)
   Genes: MetaCyc_GH33_868_MONOMER

605. BIOMASS_REACTION
   glycine + L-tyrosine zwitterion + L-aspartate(1-) + L-lysinium(1+) + L-threonine zwitterion + L-isoleucine zwitterion + L-leucine zwitterion + L-valine zwitterion + L-argininium(1+) + L-asparagine zwitterion + glutamate(1-) + L-glutamine zwitterion + L-proline + L-histidine zwitterion + L-alanine zwitterion + L-serine + L-cysteine zwitterion + L-methionine zwitterion + L-phenylalanine + L-tryptophan zwitterion + AMP + GMP(3-) + CMP + UMP(2-) + dAMP + dGMP(2-) + dCMP(2-) + dTMP + glycogen + ATP → ADP + phosphate + biomass  (biomass)

606. Phosphoprotein phosphohydrolase, EC 3.1.3.16
   H2O + a phosphoprotein ⇌ protein polypeptide chain + phosphate  (intracellular)
   Genes: MetaCyc_GH33_632_MONOMER
   KEGG R00164

607. ATP:protein phosphotransferase, EC 2.7.1.13, 2.7.11.1, 2.7.11.10, 2.7.11.11, 2.7.11.12, 2.7.11.13, 2.7.11.17, 2.7.11.21, 2.7.11.22, 2.7.11.24, 2.7.11.25, 2.7.11.30, 2.7.11.8, 2.7.11.9, 2.7.12.1, 2.7.12.2
   ATP + protein polypeptide chain ⇌ a phosphoprotein + ADP  (intracellular)
   Genes: MetaCyc_GH33_634_MONOMER or MetaCyc_GH33_1883_MONOMER or MetaCyc_GH33_412_MONOMER
   KEGG R00162

608. MNXR20759_i, EC 5.3.2.5
   H(+) + 5-(methylsulfanyl)-2,3-dioxopentyl phosphate(2-) ⇌ 5-(methylsulfanyl)-2,3-dioxopentyl phosphate(2-)  (intracellular)
   Genes: MetaCyc_GH33_1728_MONOMER